Lysine biosynthesis in Mahella australiensis 50-1 BON
Subsystem of KBase model GCF_000213255.1, a genome-scale metabolic model of Mahella australiensis 50-1 BON. It holds 8 reactions and 5 genes.
The model file names no subsystems; reactions are grouped by the subsystem or pathway that their identifiers have in BiGG, VMH, KEGG or MetaCyc, so a group may be only a fragment of its pathway.

1. N6-Acetyl-LL-2,6-diaminoheptanedioate amidohydrolase (rxn01972_c0), EC 3.5.1.47
   H2O + N-acetyl-LL-2,6-diaminopimelate ⇌ Acetate + LL-2,6-Diaminopimelate  (cytosol)
   Genes: MAHAU_RS07035

2. LL-2,6-Diaminoheptanedioate 2-epimerase (rxn01974_c0), EC 5.1.1.7
   LL-2,6-Diaminopimelate ⇌ meso-2,6-Diaminopimelate  (cytosol)
   Genes: MAHAU_RS01790

3. UDP-N-acetylmuramoyl-L-alanyl-D-glutamate:(L)-meso-2,6-diaminoheptanedioate gamma-ligase (ADP-forming) (rxn02011_c0), EC 6.3.2.13
   ATP + meso-2,6-Diaminopimelate + UDP-N-acetylmuramoyl-L-alanyl-D-glutamate → ADP + Phosphate + H+ + UDP-N-acetylmuramoyl-L-alanyl-D-gamma-glutamyl-meso-2-6-diaminopimelate  (cytosol)
   Genes: MAHAU_RS07970

4. UDP-N-acetylmuramoyl-L-alanyl-D-glutamyl-meso-2,6-diaminoheptanedioate:D-alanyl-D-alanine ligase(ADP-forming) (rxn03164_c0), EC 6.3.2.10, 6.3.2.15
   ATP + Ala-Ala + UDP-N-acetylmuramoyl-L-alanyl-D-gamma-glutamyl-meso-2-6-diaminopimelate → ADP + Phosphate + H+ + UDP-N-acetylmuramoyl-L-alanyl-D-glutamyl-6-carboxy-L-lysyl-D-alanyl- D-alanine  (cytosol)

5. meso-2,6-diaminoheptanedioate carboxy-lyase (L-lysine-forming) (rxn00313_c0), EC 4.1.1.20
   H+ + meso-2,6-Diaminopimelate → CO2 + L-Lysine  (cytosol)
   Genes: MAHAU_RS07230

6. rxn03012 (rxn03012_c0), EC 3.5.99.-
   L-2-Amino-6-oxopimelate → H2O + H+ + tetrahydrodipicolinate  (cytosol)

7. acetyl-CoA:2-oxoglutarate C-acetyltransferase (thioester-hydrolysing, carboxymethyl forming) (rxn00202_c0), EC 2.3.3.14, 4.1.3.21
   H2O + Acetyl-CoA + 2-Oxoglutarate → CoA + H+ + Homocitrate  (cytosol)
   Genes: MAHAU_RS01580

8. 2,3,4,5-Tetrahydrodipicolinate:NADP+ oxidoreductase (rxn02929_c0), EC 1.3.1.26
   NADPH + H+ + Dihydrodipicolinate → NADP + tetrahydrodipicolinate  (cytosol)